Cardiolipin Biosynthesis CL(a-13:0/a-21:0/18:2(9Z,11Z)/i-22:0) (SMP0044627, PW045531)

Organism: Homo sapiens
Category: Disease

Reactions and transport:
1. NADH + Dihydroxyacetone phosphate + Hydrogen Ion => NAD + Glycerol 3-phosphate; catalyst: Glycerol-3-phosphate dehydrogenase [NAD(+)], cytoplasmic (GPD1)
2. Anteisotridecanoyl-CoA + Glycerol 3-phosphate => Coenzyme A + LPA(a-13:0/0:0); catalyst: Glycerol-3-phosphate acyltransferase 1, mitochondrial (GPAM)
3. Anteisoheneicosanoyl-CoA + LPA(a-13:0/0:0) => Coenzyme A + PA(a-13:0/a-21:0); catalyst: 1-acyl-sn-glycerol-3-phosphate acyltransferase epsilon (AGPAT5)
4. Cytidine triphosphate + PA(a-13:0/a-21:0) => CDP-DG(a-13:0/a-21:0) + Pyrophosphate; catalyst: Phosphatidate cytidylyltransferase 2 (CDS2); EC 2.7.7.41
5. CDP-DG(a-13:0/a-21:0) + Glycerol 3-phosphate => Cytidine monophosphate + PGP(a-13:0/a-21:0); catalyst: CDP-diacylglycerol--glycerol-3-phosphate 3-phosphatidyltransferase, mitochondrial (PGS1); EC 2.7.8.5
6. PGP(a-13:0/a-21:0) + Water => PG(a-13:0/a-21:0) + Phosphate; catalyst: Phosphatidylglycerophosphatase and protein-tyrosine phosphatase 1 (PTPMT1)
7. CDP-DG(18:2(9Z,11Z)/i-22:0) + PG(a-13:0/a-21:0) => Cytidine monophosphate + CL(a-13:0/a-21:0/18:2(9Z,11Z)/i-22:0); catalyst: Cardiolipin synthase (CRLS1)

Linked pathways:
Glycolysis via Dihydroxyacetone phosphate

Proteins:
Phosphatidate cytidylyltransferase 2 (CDS2, O95674); Cardiolipin synthase (CRLS1, Q9UJA2); CDP-diacylglycerol--glycerol-3-phosphate 3-phosphatidyltransferase, mitochondrial (PGS1, Q32NB8); Glycerol-3-phosphate acyltransferase 1, mitochondrial (GPAM, Q9HCL2); Glycerol-3-phosphate dehydrogenase [NAD(+)], cytoplasmic (GPD1, P21695); Phosphatidylglycerophosphatase and protein-tyrosine phosphatase 1 (PTPMT1, Q8WUK0); 1-acyl-sn-glycerol-3-phosphate acyltransferase epsilon (AGPAT5, Q9NUQ2)

Metabolites:
Anteisoheneicosanoyl-CoA; Anteisotridecanoyl-CoA; CDP-DG(18:2(9Z,11Z)/i-22:0); CDP-DG(a-13:0/a-21:0); CL(a-13:0/a-21:0/18:2(9Z,11Z)/i-22:0); Coenzyme A; Cytidine monophosphate; Cytidine triphosphate; Dihydroxyacetone phosphate; Glycerol 3-phosphate; Hydrogen Ion; LPA(a-13:0/0:0); NAD; NADH; PA(a-13:0/a-21:0); PG(a-13:0/a-21:0); PGP(a-13:0/a-21:0); Phosphate; Pyrophosphate; Water

Description:
Cardiolipin (CL) is an important component of the inner mitochondrial membrane where it constitutes about 20% of the total lipid composition. It is essential for the optimal function of numerous enzymes that are involved in mitochondrial energy metabolism. (Wikipedia) Cardiolipin biosynthesis occurs mainly in the mitochondria, but there also exists an alternative synthesis route for CDP-diacylglycerol that takes place in the endoplasmic reticulum. This second route may supplement this pathway. All membrane-localized enzymes are coloured dark green in the image. First, dihydroxyacetone phosphate (or glycerone phosphate) from glycolysis is used by the cytosolic enzyme glycerol-3-phosphate dehydrogenase [NAD(+)] to synthesize sn-glycerol 3-phosphate. Second, the mitochondrial outer membrane enzyme glycerol-3-phosphate acyltransferase esterifies an acyl-group to the sn-1 position of sn-glycerol 3-phosphate to form 1-acyl-sn-glycerol 3-phosphate (lysophosphatidic acid or LPA). Third, the enzyme 1-acyl-sn-glycerol-3-phosphate acyltransferase converts LPA into phosphatidic acid (PA or 1,2-diacyl-sn-glycerol 3-phosphate) by esterifying an acyl-group to the sn-2 position of the glycerol backbone. PA is then transferred to the inner mitochondrial membrane to continue cardiolipin synthesis. Fourth, magnesium-dependent phosphatidate cytidylyltransferase catalyzes the conversion of PA into CDP-diacylglycerol. Fifth, CDP-diacylglycerol--glycerol-3-phosphate 3-phosphatidyltransferase synthesizes phosphatidylglycerophosphate (PGP). Sixth, phosphatidylglycerophosphatase and protein-tyrosine phosphatase dephosphorylates PGP to form phosphatidylglycerol (PG). Last, cardiolipin synthase catalyzes the synthesis of cardiolipin by transferring a phosphatidyl group from a second CDP-diacylglycerol to PG. It requires a divalent metal cation cofactor. Newly synthesized cardiolipins undergo remodeling, a process carried out by the enzyme tafazzin. A mutated tafazzin gene disrupts this post-synthetic remodeling and causes Barth syndrome (BTHS), an X-linked human disease (PMID: 16973164). BTHS patients seem to lack acyl specificity and consequently, many potential cardiolipin species can exist (PMID: 16226238).

References:
PMID 16678169, PMID 21173190, PMID 22409430, PMID 18238778, PMID 16460752, PMID 24549054, PMID 7772607, PMID 14702039, PMID 17974005